reduced_model_S3 (LewisLabUCSD/iCHO3K): SELENOAMINO ACID METABOLISM
Organism: an organism or community that the file does not name
4 reactions and 3 genes.

reaction | equation | compartment | EC | gene rule | PMID
GapFill-R03599 | ferrocytochrome c [mitochondrion] + selenocysteine [cytosol] ⇌ l-alanine [cytosol] + ferricytochrome c [mitochondrion] + selenide [cytosol] | several | - | - | -
GapFill-R03595 | atp c10h12n5o13p3 + h2o + selenide ⇌ amp c10h12n5o7p + phosphate + selenophosphate | cytosol | - | Sephs2 or Sephs1 | -
SELNPS: Selenophosphate synthase | atp c10h12n5o13p3 + h2o + selenide → amp c10h12n5o7p + 2 H+ + phosphate + selenophosphate | cytosol | 2.7.9.3 | Sephs2 or Sephs1 | -
SELCYSLY2: selenocysteine lyase | pyridoxine 5'-phosphate + selenocysteine → H+ + l-alanine + pyridoxal 5'-phosphate + selenide | cytosol | - | Scly | -

Genes: Sephs2, Sephs1, Scly